One subsystem of KBase model GCF_000013665.1, a genome-scale metabolic model of Saccharophagus degradans 2-40: 7 reactions and 12 genes.
The model file names no subsystems; reactions are grouped by the subsystem or pathway that their identifiers have in BiGG, VMH, KEGG or MetaCyc, so a group may be only a fragment of its pathway.

1. nitrite transport in via proton symport, reversible
   H+ [extracellular space] + Nitrite [extracellular space] ⇌ H+ [cytosol] + Nitrite [cytosol]
   Genes: SDE_RS11915 and SDE_RS11910

2. Cadmium-translocating P-type ATPase, EC 3.6.3.3, 3.6.3.46, 3.A.3.-.-
   H2O [cytosol] + ATP [cytosol] + Cd2+ [cytosol] → ADP [cytosol] + Phosphate [cytosol] + H+ [cytosol] + Cd2+ [extracellular space]
   Genes: SDE_RS10265 and SDE_RS10180

3. iron (II) transport via ABC system
   H2O [cytosol] + ATP [cytosol] + Fe2+ [extracellular space] → ADP [cytosol] + Phosphate [cytosol] + H+ [cytosol] + Fe2+ [cytosol]
   Genes: feoB

4. phosphate-transporting ATPase, EC 3.6.3.27, 3.A.1.7.-, 7.3.2.1
   H2O [cytosol] + ATP [cytosol] + Phosphate [extracellular space] ⇌ ADP [cytosol] + 2 Phosphate [cytosol] + H+ [cytosol]
   Genes: pstB and pstC and SDE_RS19615 and pstA

5. zinc transport via ABC system, EC 3.A.1.15.-, 7.2.2.s
   H2O [cytosol] + ATP [cytosol] + Zn2+ [extracellular space] → ADP [cytosol] + Phosphate [cytosol] + Zn2+ [cytosol] + H+ [cytosol]
   Genes: SDE_RS00310 and znuC and SDE_RS00295

6. ATP phosphohydrolase (ferric-ion-transporting), EC 3.6.3.30, 7.2.2.e
   H2O [cytosol] + ATP [cytosol] + fe3 [extracellular space] → ADP [cytosol] + Phosphate [cytosol] + H+ [cytosol] + fe3 [cytosol]

7. Mercury (Hg+2) ABC transporter
   H2O [cytosol] + ATP [cytosol] + Hg2+ [cytosol] → ADP [cytosol] + Phosphate [cytosol] + H+ [cytosol] + Hg2+ [extracellular space]
   Genes: SDE_RS10265 and SDE_RS10180

Genes: SDE_RS11915, SDE_RS11910, SDE_RS10265, SDE_RS10180, feoB, pstB, pstC, SDE_RS19615, pstA, SDE_RS00310, znuC, SDE_RS00295

Subsystem: Inorganic Ion Transport and Metabolism